76859.52 (emmamglass/PATHGENN): One carbon pool by folate
Organism: Fusobacterium animalis
16 reactions and 15 genes.
The model file names no subsystems; reactions are grouped by the subsystem or pathway that their identifiers have in BiGG, VMH, KEGG or MetaCyc, so a group may be only a fragment of its pathway.
The model names genes by KEGG entries, such as ial:IALB_1037. These are probably homologs, not this organism's own genes.

1. 5-Formyltetrahydrofolate:L-glutamate N-formiminotransferase (rxn02283_c), EC 2.1.2.5
   5-Formyltetrahydrofolate + L-Glutamate → N-Formyl-L-glutamate + H+ + Tetrahydrofolate  (cytosol)
   Genes: ial:IALB_1037 or acf:AciM339_1462 or fnu:FN1407 or fus:HMPREF0409_00839

2. 10-Formyltetrahydrofolate:L-methionyl-tRNA N-formyltransferase (rxn30128_c), EC 2.1.2.9
   L-Methionyl-tRNA + 10-Formyltetrahydrofolate ⇌ N-Formylmethionyl-tRNA + H+ + Tetrahydrofolate  (cytosol)
   Genes: srb:P148_SR1C001G0826 or fne:FSDG_01730 or tmr:Tmar_0918

3. Formate--Tetrahydrofolate Ligase (rxn31923_c), EC 6.3.4.3
   ATP + Formate + Tetrahydrofolate ⇌ ADP + Phosphate + 10-Formyltetrahydrofolate  (cytosol)
   Genes: asac:ATHSA_0965 or fus:HMPREF0409_02000

4. Methenyltetrahydrofolate Cyclohydrolase (rxn35246_c), EC 3.5.4.9
   10-Formyltetrahydrofolate + H+ ⇌ 5-10-Methenyltetrahydrofolate + H2O  (cytosol)
   Genes: fne:FSDG_01731

5. Methylenetetrahydrofolate Dehydrogenase (Nadp+) (rxn32777_c), EC 1.5.1.5
   NADPH + 5-10-Methenyltetrahydrofolate ⇌ 5-10-Methylenetetrahydrofolate + NADP  (cytosol)
   Genes: fne:FSDG_01731

6. 5-Methyltetrahydrofolate:Nad+ Oxidoreductase (rxn35346_c), EC 1.5.1.20
   NADH + H+ + 5-10-Methylenetetrahydrofolate ⇌ NAD + 5-Methyltetrahydrofolate  (cytosol)
   Genes: fus:HMPREF0409_01296 or bbar:RHAL1_02630

7. 5,10-methylenetetrahydrofolate reductase (FADH)-(NADP) (rxn31870_c), EC 1.5.1.20
   NADPH + H+ + 5-10-Methylenetetrahydrofolate ⇌ NADP + 5-Methyltetrahydrofolate  (cytosol)
   Genes: fus:HMPREF0409_01296 or bbar:RHAL1_02630

8. 5-Formiminotetrahydrofolate ammonia-lyase (cyclizing) (rxn01654_c), EC 4.3.1.4
   5-Formiminotetrahydrofolate + 2 H+ ⇌ NH3 + 5-10-Methenyltetrahydrofolate  (cytosol)
   Genes: ial:IALB_1037 or acf:AciM339_1462

9. N2-Formyl-N1-(5-phospho-D-ribosyl)glycinamide formyltransferase (rxn35343_c), EC 2.1.2.2
   2 H+ + Tetrahydrofolate + N-Formyl-GAR ⇌ H2O + 5-10-Methenyltetrahydrofolate + GAR  (cytosol)
   Genes: fne:FSDG_00478

10. 5,6,7,8-Tetrahydrofolate:Nadp+ Oxidoreductase (rxn12649_c), EC 1.5.1.3
   Folate + 2 NADPH + 2 H+ ⇌ 2 NADP + Tetrahydrofolate  (cytosol)
   Genes: fus:HMPREF0409_00054

11. 5,6,7,8-tetrahydrofolate:NADP+ oxidoreductase (rxn30104_c), EC 1.5.1.3
   NADP + Tetrahydrofolate ⇌ NADPH + H+ + Dihydrofolate  (cytosol)
   Genes: fus:HMPREF0409_00054

12. Dihydrofolate:NAD+ oxidoreductase (rxn01601_c), EC 1.5.1.3
   NAD + Dihydrofolate ⇌ NADH + H+ + Folate  (cytosol)
   Genes: fus:HMPREF0409_00054

13. 5,6,7,8-Tetrahydrofolate:NAD+ oxidoreductase (rxn14120_c), EC 1.5.1.3
   2 NAD + Tetrahydrofolate ⇌ 2 NADH + 2 H+ + Folate  (cytosol)
   Genes: fus:HMPREF0409_00054

14. Dihydrofolate:NADP+ oxidoreductase (rxn01602_c), EC 1.5.1.3
   NADP + Dihydrofolate ⇌ NADPH + H+ + Folate  (cytosol)
   Genes: fus:HMPREF0409_00054

15. 5,6,7,8-Tetrahydrofolate:NAD+ oxidoreductase (rxn32434_c), EC 1.5.1.3
   NADH + H+ + Dihydrofolate ⇌ NAD + Tetrahydrofolate  (cytosol)
   Genes: fus:HMPREF0409_00054

16. 5-Formyltetrahydrofolate Cyclo-Ligase (rxn32228_c), EC 6.3.3.2
   ATP + 5-Formyltetrahydrofolate → ADP + Phosphate + 5-10-Methenyltetrahydrofolate  (cytosol)
   Genes: fus:HMPREF0409_00609

Genes: fne:FSDG_01731, ial:IALB_1037, acf:AciM339_1462, fnu:FN1407, fus:HMPREF0409_00839, srb:P148_SR1C001G0826, fne:FSDG_01730, tmr:Tmar_0918, asac:ATHSA_0965, fus:HMPREF0409_02000, fus:HMPREF0409_00054, fus:HMPREF0409_01296, bbar:RHAL1_02630, fus:HMPREF0409_00609, fne:FSDG_00478